A KEGG organism pathway
Organism: Staphylococcus aureus subsp. aureus LGA251 (MRSA) (Prokaryotes > Bacteria > Bacilli > Staphylococcus)
Projected from a reference pathway through KEGG orthologs, so not all of it need apply to this organism.

Reactions
Oxaloacetate + Propanoyl-CoA <=> 2-Methylcitrate. 2-Methylcitrate + CoA <=> Propanoyl-CoA + Oxaloacetate + H2O (R00931, EC 2.3.3.5). Catalysed by 2-methylcitrate synthase: citZ (SARLGA251_15870).
(Z)-But-2-ene-1,2,3-tricarboxylate <=> (2S,3R)-3-Hydroxybutane-1,2,3-tricarboxylate. (2S,3R)-3-Hydroxybutane-1,2,3-tricarboxylate <=> (Z)-But-2-ene-1,2,3-tricarboxylate + H2O (R04425, EC 4.2.1.99). Catalysed by aconitate hydratase A / 2-methylisocitrate dehydratase: citB (SARLGA251_12580).
Propanoyl-CoA <=> Propionyladenylate. Propionyladenylate + CoA <=> AMP + Propanoyl-CoA (R00926, EC 6.2.1.1). Catalysed by acetyl-CoA synthetase: acsA (SARLGA251_16230), SARLGA251_23810.
Propionyladenylate <=> Propanoate. ATP + Propanoate <=> Diphosphate + Propionyladenylate (R01354, EC 6.2.1.1). Catalysed by acetyl-CoA synthetase: acsA, SARLGA251_23810.
Propanoyl phosphate <=> Propanoyl-CoA. Propanoyl-CoA + Orthophosphate <=> Propanoyl phosphate + CoA (R00921, EC 2.3.1.8). Catalysed by phosphate acetyltransferase: pta (SARLGA251_05230).
2-Oxobutanoate <=> Propanoyl-CoA. 2-Oxobutanoate + CoA <=> Propanoyl-CoA + Formate (R06987, EC 2.3.1.54). Catalysed by formate C-acetyltransferase: SARLGA251_01890.
Thiamin diphosphate + 2-Oxobutanoate => 2-(alpha-Hydroxypropyl)thiamine diphosphate. 2-Oxobutanoate + Thiamin diphosphate <=> 2-(alpha-Hydroxypropyl)thiamine diphosphate + CO2 (R10996, EC 1.2.4.4). Catalysed by 2-oxoisovalerate dehydrogenase E1 component subunit alpha: bfmBAA (SARLGA251_14240); 2-oxoisovalerate dehydrogenase E1 component subunit beta: bfmBAB (SARLGA251_14230).
2-(alpha-Hydroxypropyl)thiamine diphosphate + Enzyme N6-(lipoyl)lysine <=> Enzyme N6-(S-propyldihydrolipoyl)lysine + Thiamin diphosphate (R10997, EC 1.2.4.4). Catalysed by 2-oxoisovalerate dehydrogenase E1 component subunit alpha: bfmBAA; 2-oxoisovalerate dehydrogenase E1 component subunit beta: bfmBAB.
Enzyme N6-(S-propyldihydrolipoyl)lysine => Enzyme N6-(dihydrolipoyl)lysine + Propanoyl-CoA. Propanoyl-CoA + Enzyme N6-(dihydrolipoyl)lysine <=> CoA + Enzyme N6-(S-propyldihydrolipoyl)lysine (R10998, EC 2.3.1.168). Catalysed by 2-oxoisovalerate dehydrogenase E2 component (dihydrolipoyl transacylase): bfmB (SARLGA251_14220).
Enzyme N6-(dihydrolipoyl)lysine => Enzyme N6-(lipoyl)lysine. Enzyme N6-(dihydrolipoyl)lysine + NAD+ <=> Enzyme N6-(lipoyl)lysine + NADH + H+ (R07618, EC 1.8.1.4). Catalysed by dihydrolipoyl dehydrogenase: pdhD (SARLGA251_10090), bfmBC (SARLGA251_14250).
Propanoate <=> Propanoyl-CoA. Acetyl-CoA + Propanoate <=> Acetate + Propanoyl-CoA (R00928, EC 2.8.3.1). Catalysed by propionate CoA-transferase: fadX (SARLGA251_01990).
Propanoate <=> Propanoyl phosphate. ATP + Propanoate <=> ADP + Propanoyl phosphate (R01353, EC 2.7.2.1). Catalysed by acetate kinase: ackA (SARLGA251_16020).
Propenoyl-CoA => Propanoyl-CoA. Propanoyl-CoA + NADP+ <=> Propenoyl-CoA + NADPH + H+ (R00919, EC 1.3.1.-). Catalysed by acrylyl-CoA reductase (NADPH): SARLGA251_21560.
beta-Alanine <=> 3-Oxopropanoate. beta-Alanine + 2-Oxoglutarate <=> 3-Oxopropanoate + L-Glutamate (R00908, EC 2.6.1.19). Catalysed by 4-aminobutyrate aminotransferase: SARLGA251_23770.
Acetyl-CoA => Malonyl-CoA. ATP + Acetyl-CoA + HCO3- <=> ADP + Orthophosphate + Malonyl-CoA (R00742, EC 6.4.1.2). Catalysed by acetyl-CoA carboxylase, biotin carboxylase subunit: accC (SARLGA251_14330), SARLGA251_15090; acetyl-CoA carboxylase carboxyl transferase subunit alpha: accA (SARLGA251_15910); acetyl-CoA carboxylase carboxyl transferase subunit beta: accD (SARLGA251_15920); acetyl-CoA carboxylase biotin carboxyl carrier protein: accB (SARLGA251_14340), SARLGA251_15100.
Succinate <=> Succinyl-CoA. ATP + Succinate + CoA <=> ADP + Orthophosphate + Succinyl-CoA (R00405, EC 6.2.1.5). Catalysed by succinyl-CoA synthetase alpha subunit: SARLGA251_11570; succinyl-CoA synthetase beta subunit: SARLGA251_11560.
2-Hydroxybutanoic acid <=> 2-Oxobutanoate. 2-Hydroxybutanoic acid + NAD+ <=> 2-Oxobutanoate + NADH + H+ (R01000, EC 1.1.1.27). Catalysed by L-lactate dehydrogenase: ldh1 (SARLGA251_02050), ldh2 (SARLGA251_23750).
(S)-Lactate <=> Lactoyl-CoA. Lactoyl-CoA + Propanoate <=> (S)-Lactate + Propanoyl-CoA (R01449, EC 2.8.3.1). Catalysed by propionate CoA-transferase: fadX.

This pathway is Propanoate metabolism - Staphylococcus aureus subsp. aureus LGA251 (MRSA).
KEGG pathway suf00640
Class: Metabolism > Carbohydrate metabolism
